One subsystem of KBase model GCF_000010305.1, a genome-scale metabolic model of Gemmatimonas aurantiaca T-27: 5 reactions and 10 genes.
The model file names no subsystems; reactions are grouped by the subsystem or pathway that their identifiers have in BiGG, VMH, KEGG or MetaCyc, so a group may be only a fragment of its pathway.

1. 3-Oxopropanoate:NAD+ oxidoreductase (decarboxylating, CoA-acetylating), EC 1.2.1.18, 1.2.1.27
   NAD + CoA + 3-Oxopropanoate <=> NADH + CO2 + Acetyl-CoA  (cytosol)
   Genes: GAU_RS18140

2. L-Alanine:3-oxopropanoate aminotransferase, EC 2.6.1.18
   L-Alanine + 3-Oxopropanoate <=> Pyruvate + beta-Alanine  (cytosol)
   Genes: GAU_RS18100

3. 3-aminopropanal:NAD+ oxidoreductase, EC 1.2.1.-, 1.2.1.19, 1.2.1.3
   NADH + 2 H+ + beta-Alanine <=> H2O + NAD + 3-Aminopropanal  (cytosol)
   Genes: GAU_RS15375 and GAU_RS10570 and GAU_RS17255

4. (R)-Pantoate:beta-alanine ligase (AMP-forming), EC 6.3.2.1
   ATP + beta-Alanine + Pantoate => PPi + AMP + 2 H+ + PAN  (cytosol)

5. 3-Hydroxypropionyl-CoA hydro-lyase, EC 4.2.1.116, 4.2.1.17
   3-Hydroxypropanoyl-CoA <=> H2O + Acrylyl-CoA  (cytosol)
   Genes: GAU_RS14645 and GAU_RS05395 and GAU_RS04160 and GAU_RS18305 and GAU_RS16710

Genes: GAU_RS18140, GAU_RS18100, GAU_RS14645, GAU_RS05395, GAU_RS04160, GAU_RS18305, GAU_RS16710, GAU_RS15375, GAU_RS10570, GAU_RS17255

Subsystem: beta-Alanine metabolism